Path2Models BMID000000140472: Steroid biosynthesis
Organism: Staphylococcus aureus (strain USA300 / TCH1516)
1 reaction and 1 gene.
The model assigns no subsystems; reactions are grouped by the KEGG pathway of their KEGG reaction, so a group may be only a fragment of its pathway. Arrows are two-way because the pipeline did not curate directions.

- 2 Farnesyl diphosphate <=> diphosphate(3-) + presqualene diphosphate in the intracellular. farnesyl-diphosphate:farnesyl-diphosphate farnesyltransferase (EC 2.5.1.-, 2.5.1.103, 2.5.1.21, 2.5.1.96), encoded by USA300HOU_2557. KEGG R00702.